iNaus (maureencarey/paradigm): Alanine and Aspartate Metabolism
Organism: an organism or community that the file does not name
3 reactions and 1 gene.
The model file names no subsystems; reactions are grouped by the subsystem or pathway that their identifiers have in BiGG, VMH, KEGG or MetaCyc, so a group may be only a fragment of its pathway.

1. E L-alanine-alpha-keto acid aminotransferase (ASPTA6), EC 2.6.1.12
   L-Alanine + Oxaloacetate → L-Aspartate + Pyruvate  (cytoplasm)
   KEGG R00400; MetaNetX MNXR96100

2. Asparagine synthase (glutamine-hydrolysing) (ASNS1), EC 6.3.5.4
   L-Aspartate + ATP + L-Glutamine + H2O → AMP + L-Asparagine + L-Glutamate + H+ + Diphosphate  (cytoplasm)
   Rhea 12229, 12228; KEGG R00578; MetaNetX MNXR96059

3. L-asparaginase (ASNN), EC 3.5.1.1, 3.5.5.4, 3.5.1.38
   L-Asparagine + H2O → L-Aspartate + Ammonium  (cytoplasm)
   Genes: NERG_01135
   Rhea 21019, 21018; KEGG R00485; MetaNetX MNXR96056